Lactobacillus kunkeei strain MP2 (Tjmoutinho/Lactobacillus): Fructose and mannose metabolism
Organism: Apilactobacillus kunkeei
3 reactions and 3 genes.
The model file names no subsystems; reactions are grouped by the subsystem or pathway that their identifiers have in BiGG, VMH, KEGG or MetaCyc, so a group may be only a fragment of its pathway.

1. D-Glucitol:NAD+ 2-oxidoreductase, EC 1.1.1.124, 1.1.1.138, 1.1.1.14
   NAD + Sorbitol ⇌ NADH + H+ + D-Fructose  (cytosol)
   Genes: 148814_._16_._peg_._587

2. ATP:D-fructose 1-phosphotransferase, EC 2.7.1.3
   ATP + D-Fructose ⇌ ADP + H+ + D-fructose-1-phosphate  (cytosol)
   Genes: 148814_._16_._peg_._920

3. L-Rhamnulose-1-phosphate lactaldehyde-lyase, EC 4.1.2.19
   L-Rhamnulose 1-phosphate ⇌ Glycerone-phosphate + L-Lactaldehyde  (cytosol)
   Genes: 148814_._16_._peg_._369